De Novo Triacylglycerol Biosynthesis TG(14:0/18:0/18:3(6Z,9Z,12Z)) (SMP0016291, PW017166)

Organism: Homo sapiens
Category: Metabolic

Summary:
A triglyceride (TG, triacylglycerol, TAG, or triacylglyceride) is an ester derived from glycerol and three fatty acids. Triglycerides are the main constituents of body fat in humans and other animals, as well as vegetable fat. They are also present in the blood to enable the bidirectional transference of adipose fat and blood glucose from the liver, and are a major component of human skin oils. (Wikipedia) De novo biosynthesis of triglycerides is also known as the phosphatidic acid pathway, and it is mainly associated with the liver and adipose tissue. All membrane-localized enzymes are coloured dark green in the image. First, dihydroxyacetone phosphate (or glycerone phosphate) from glycolysis is used by the cytosolic enzyme glycerol-3-phosphate dehydrogenase [NAD(+)] to synthesize sn-glycerol 3-phosphate. Second, the mitochondrial outer membrane enzyme glycerol-3-phosphate acyltransferase esterifies an acyl-group to the sn-1 position of sn-glycerol 3-phosphate to form 1-acyl-sn-glycerol 3-phosphate (lysophosphatidic acid or LPA). The next three steps are localized to the endoplasmic reticulum membrane. The enzyme 1-acyl-sn-glycerol-3-phosphate acyltransferase converts LPA into phosphatidic acid (1,2-diacyl-sn-glycerol 3-phosphate) by esterifying an acyl-group to the sn-2 position of the glycerol backbone. Next, magnesium-dependent phosphatidate phosphatase catalyzes the conversion of phosphatidic acid into diacylglycerol. Last, the enzyme diacylglycerol O-acyltransferase synthesizes triacylglycerol from diacylglycerol and a fatty acyl-CoA.

Steps:
1. NADH + Dihydroxyacetone phosphate + Hydrogen Ion => NAD + Glycerol 3-phosphate; catalyst: Glycerol-3-phosphate dehydrogenase [NAD(+)], cytoplasmic (GPD1)
2. Tetradecanoyl-CoA + Glycerol 3-phosphate => Coenzyme A + LPA(14:0/0:0); catalyst: Glycerol-3-phosphate acyltransferase 1, mitochondrial (GPAM)
3. Stearoyl-CoA + LPA(14:0/0:0) => Coenzyme A + PA(14:0/18:0); catalyst: 1-acyl-sn-glycerol-3-phosphate acyltransferase alpha (AGPAT1)
4. Water + PA(14:0/18:0) => DG(14:0/18:0/0:0) + Phosphate; catalyst: Phosphatidate phosphatase LPIN1 (LPIN1)
5. DG(14:0/18:0/0:0) + gamma-Linolenoyl-CoA => Coenzyme A + TG(14:0/18:0/18:3(6Z,9Z,12Z)); catalyst: Diacylglycerol O-acyltransferase 1 (DGAT1)

Linked pathways:
Glycolysis via Dihydroxyacetone phosphate

Proteins:
Glycerol-3-phosphate acyltransferase 1, mitochondrial (GPAM, Q9HCL2); Glycerol-3-phosphate dehydrogenase [NAD(+)], cytoplasmic (GPD1, P21695); 1-acyl-sn-glycerol-3-phosphate acyltransferase alpha (AGPAT1, Q99943); Diacylglycerol O-acyltransferase 1 (DGAT1, O75907); Phosphatidate phosphatase LPIN1 (LPIN1, Q14693)

Metabolites:
Coenzyme A; DG(14:0/18:0/0:0); Dihydroxyacetone phosphate; Glycerol 3-phosphate; Hydrogen Ion; LPA(14:0/0:0); NAD; NADH; PA(14:0/18:0); Phosphate; Stearoyl-CoA; TG(14:0/18:0/18:3(6Z,9Z,12Z)); Tetradecanoyl-CoA; Water; gamma-Linolenoyl-CoA

References:
PMID 18238778, PMID 21873652, PMID 16214399, PMID 8944226, PMID 24549054, PMID 7772607, PMID 14702039, PMID 17974005